biotin biosynthesis I in an organism or community that the file does not name
Subsystem of . (ModelSEED/MicrobiomeNotebooks), a genome-scale metabolic model of an organism or community that the file does not name. It holds 9 reactions and 9 genes.
The model file names no subsystems; reactions are grouped by the subsystem or pathway that their identifiers have in BiGG, VMH, KEGG or MetaCyc, so a group may be only a fragment of its pathway.

1. 3-oxo-pimeloyl-[acp] methyl ester reductase (rxn21861_c0), EC 1.1.1.100
   NADPH + H+ + 3-Ketopimeloyl-ACP-methyl-esters <-> NADP + 3-hydroxypimeloyl-ACP-methyl-esters  (cytosol)
   Genes: DMFJNH_08015 or DMFJNH_21385 or DMFJNH_08015 or DMFJNH_00235 or DMFJNH_11985

2. RXN-11481 (rxn21862_c0), EC 4.2.1.59
   3-hydroxypimeloyl-ACP-methyl-esters -> H2O + Enoylpimeloyl-ACP-methyl-esters  (cytosol)
   Genes: DMFJNH_10400

3. RXN-11482 (rxn21863_c0), EC 1.3.1.10
   NADPH + H+ + Enoylpimeloyl-ACP-methyl-esters <-> NADP + O-[S-(6-methoxycarbonylhexanoyl)pantetheine-4'-phosphoryl]-L-serine(1-) residue  (cytosol)
   Genes: DMFJNH_10315

4. [c0] (rxn41452_c0), EC 2.1.1.197
   S-Adenosyl-L-methionine + Malonyl-acyl-carrierprotein- <-> S-Adenosyl-homocysteine + Malonyl-acp-methyl-ester  (cytosol)
   Genes: DMFJNH_22005

5. 3-oxo-glutaryl-[acp] methyl ester synthase (rxn47768_c0)
   Malonyl-acyl-carrierprotein- + Malonyl-acp-methyl-ester <-> CO2 + ACP + 3-Ketoglutaryl-ACP-methyl-ester  (cytosol)
   Genes: DMFJNH_05700

6. 3-oxo-glutaryl-[acp] methyl ester reductase (rxn21857_c0), EC 1.1.1.100
   NADPH + H+ + 3-Ketoglutaryl-ACP-methyl-ester <-> NADP + 3-Hydroxyglutaryl-ACP-methyl-ester  (cytosol)
   Genes: DMFJNH_08015 or DMFJNH_00235 or DMFJNH_11985

7. RXN-11477 (rxn21858_c0), EC 4.2.1.59
   3-Hydroxyglutaryl-ACP-methyl-ester -> H2O + Enoylglutaryl-ACP-methyl-esters  (cytosol)
   Genes: DMFJNH_10400

8. RXN-11478 (rxn21859_c0), EC 1.3.1.10
   NADPH + H+ + Enoylglutaryl-ACP-methyl-esters <-> NADP + Glutaryl-ACP-methyl-esters  (cytosol)
   Genes: DMFJNH_10315

9. biotin synthase (rxn17731_c0), EC 2.8.1.6
   2 S-Adenosyl-L-methionine + L-Cysteine + Dethiobiotin -> L-Alanine + 2 L-Methionine + BIOT + 2 5'-Deoxyadenosine  (cytosol)
   Genes: DMFJNH_21990